# Lysophosphatidylcholine acyltransferase (TAZ1, UniProt Q06510) (part 36 of 42)

Organism: Saccharomyces cerevisiae S288C

## Reactions catalysed
MLCL(0:0/15:0/18:0/24:0) + PC(15:0/15:0) => CL(15:0/15:0/18:0/24:0) + LysoPC(15:0/0:0)
MLCL(0:0/15:0/18:0/24:1(11Z)) + PC(15:0/15:0) => CL(15:0/15:0/18:0/24:1(11Z)) + LysoPC(15:0/0:0)
MLCL(0:0/15:0/18:0/24:1(9Z)) + PC(15:0/15:0) => CL(15:0/15:0/18:0/24:1(9Z)) + LysoPC(15:0/0:0)
MLCL(0:0/15:0/18:1(11Z)/20:0) + PC(15:0/15:0) => CL(15:0/15:0/18:1(11Z)/20:0) + LysoPC(15:0/0:0)
MLCL(0:0/15:0/18:1(11Z)/20:1(11Z)) + PC(15:0/15:0) => CL(15:0/15:0/18:1(11Z)/20:1(11Z)) + LysoPC(15:0/0:0)
MLCL(0:0/15:0/18:1(11Z)/20:1(13Z)) + PC(15:0/15:0) => CL(15:0/15:0/18:1(11Z)/20:1(13Z)) + LysoPC(15:0/0:0)
MLCL(0:0/15:0/18:1(11Z)/22:0) + PC(15:0/15:0) => CL(15:0/15:0/18:1(11Z)/22:0) + LysoPC(15:0/0:0)
MLCL(0:0/15:0/18:1(11Z)/22:1(11Z)) + PC(15:0/15:0) => CL(15:0/15:0/18:1(11Z)/22:1(11Z)) + LysoPC(15:0/0:0)
MLCL(0:0/15:0/18:1(11Z)/22:1(9Z)) + PC(15:0/15:0) => CL(15:0/15:0/18:1(11Z)/22:1(9Z)) + LysoPC(15:0/0:0)
MLCL(0:0/15:0/18:1(11Z)/24:0) + PC(15:0/15:0) => CL(15:0/15:0/18:1(11Z)/24:0) + LysoPC(15:0/0:0)
MLCL(0:0/15:0/18:1(11Z)/24:1(11Z)) + PC(15:0/15:0) => CL(15:0/15:0/18:1(11Z)/24:1(11Z)) + LysoPC(15:0/0:0)
MLCL(0:0/15:0/18:1(11Z)/24:1(9Z)) + PC(15:0/15:0) => CL(15:0/15:0/18:1(11Z)/24:1(9Z)) + LysoPC(15:0/0:0)
MLCL(0:0/15:0/18:1(9Z)/20:0) + PC(15:0/15:0) => CL(15:0/15:0/18:1(9Z)/20:0) + LysoPC(15:0/0:0)
MLCL(0:0/15:0/18:1(9Z)/20:1(11Z)) + PC(15:0/15:0) => CL(15:0/15:0/18:1(9Z)/20:1(11Z)) + LysoPC(15:0/0:0)
MLCL(0:0/15:0/18:1(9Z)/20:1(13Z)) + PC(15:0/15:0) => CL(15:0/15:0/18:1(9Z)/20:1(13Z)) + LysoPC(15:0/0:0)
MLCL(0:0/15:0/18:1(9Z)/22:0) + PC(15:0/15:0) => CL(15:0/15:0/18:1(9Z)/22:0) + LysoPC(15:0/0:0)
MLCL(0:0/15:0/18:1(9Z)/22:1(11Z)) + PC(15:0/15:0) => CL(15:0/15:0/18:1(9Z)/22:1(11Z)) + LysoPC(15:0/0:0)
MLCL(0:0/15:0/18:1(9Z)/22:1(9Z)) + PC(15:0/15:0) => CL(15:0/15:0/18:1(9Z)/22:1(9Z)) + LysoPC(15:0/0:0)
MLCL(0:0/15:0/18:1(9Z)/24:0) + PC(15:0/15:0) => CL(15:0/15:0/18:1(9Z)/24:0) + LysoPC(15:0/0:0)
MLCL(0:0/15:0/18:1(9Z)/24:1(11Z)) + PC(15:0/15:0) => CL(15:0/15:0/18:1(9Z)/24:1(11Z)) + LysoPC(15:0/0:0)
MLCL(0:0/15:0/18:1(9Z)/24:1(9Z)) + PC(15:0/15:0) => CL(15:0/15:0/18:1(9Z)/24:1(9Z)) + LysoPC(15:0/0:0)
MLCL(0:0/15:0/20:0/20:1(11Z)) + PC(15:0/15:0) => CL(15:0/15:0/20:0/20:1(11Z)) + LysoPC(15:0/0:0)
MLCL(0:0/15:0/20:0/20:1(13Z)) + PC(15:0/15:0) => CL(15:0/15:0/20:0/20:1(13Z)) + LysoPC(15:0/0:0)
MLCL(0:0/15:0/20:0/22:0) + PC(15:0/15:0) => CL(15:0/15:0/20:0/22:0) + LysoPC(15:0/0:0)
MLCL(0:0/15:0/20:0/22:1(11Z)) + PC(15:0/15:0) => CL(15:0/15:0/20:0/22:1(11Z)) + LysoPC(15:0/0:0)
MLCL(0:0/15:0/20:0/22:1(9Z)) + PC(15:0/15:0) => CL(15:0/15:0/20:0/22:1(9Z)) + LysoPC(15:0/0:0)
MLCL(0:0/15:0/20:1(11Z)/22:0) + PC(15:0/15:0) => CL(15:0/15:0/20:1(11Z)/22:0) + LysoPC(15:0/0:0)
MLCL(0:0/15:0/20:1(11Z)/22:1(11Z)) + PC(15:0/15:0) => CL(15:0/15:0/20:1(11Z)/22:1(11Z)) + LysoPC(15:0/0:0)
MLCL(0:0/15:0/20:1(11Z)/22:1(9Z)) + PC(15:0/15:0) => CL(15:0/15:0/20:1(11Z)/22:1(9Z)) + LysoPC(15:0/0:0)
MLCL(0:0/15:0/20:1(13Z)/22:0) + PC(15:0/15:0) => CL(15:0/15:0/20:1(13Z)/22:0) + LysoPC(15:0/0:0)
MLCL(0:0/15:0/20:1(13Z)/22:1(11Z)) + PC(15:0/15:0) => CL(15:0/15:0/20:1(13Z)/22:1(11Z)) + LysoPC(15:0/0:0)
MLCL(0:0/15:0/20:1(13Z)/22:1(9Z)) + PC(15:0/15:0) => CL(15:0/15:0/20:1(13Z)/22:1(9Z)) + LysoPC(15:0/0:0)
MLCL(0:0/15:1(11Z)/15:0/15:1(11Z)) + PC(15:0/15:0) => CL(15:0/15:1(11Z)/15:0/15:1(11Z)) + LysoPC(15:0/0:0)
MLCL(0:0/15:1(11Z)/15:0/15:1(9Z)) + PC(15:0/15:0) => CL(15:0/15:1(11Z)/15:0/15:1(9Z)) + LysoPC(15:0/0:0)
MLCL(0:0/15:1(11Z)/15:1(11Z)/15:1(11Z)) + PC(15:0/15:0) => CL(15:0/15:1(11Z)/15:1(11Z)/15:1(11Z)) + LysoPC(15:0/0:0)
MLCL(0:0/15:1(11Z)/15:1(11Z)/15:1(9Z)) + PC(15:0/15:0) => CL(15:0/15:1(11Z)/15:1(11Z)/15:1(9Z)) + LysoPC(15:0/0:0)
MLCL(0:0/15:1(11Z)/15:1(11Z)/23:1(11Z)) + PC(15:0/15:0) => CL(15:0/15:1(11Z)/15:1(11Z)/23:1(11Z)) + LysoPC(15:0/0:0)
MLCL(0:0/15:1(11Z)/15:1(11Z)/23:1(9Z)) + PC(15:0/15:0) => CL(15:0/15:1(11Z)/15:1(11Z)/23:1(9Z)) + LysoPC(15:0/0:0)
MLCL(0:0/15:1(11Z)/15:1(11Z)/25:0) + PC(15:0/15:0) => CL(15:0/15:1(11Z)/15:1(11Z)/25:0) + LysoPC(15:0/0:0)
MLCL(0:0/15:1(11Z)/15:1(11Z)/25:1(11Z)) + PC(15:0/15:0) => CL(15:0/15:1(11Z)/15:1(11Z)/25:1(11Z)) + LysoPC(15:0/0:0)
MLCL(0:0/15:1(11Z)/15:1(11Z)/25:1(9Z)) + PC(15:0/15:0) => CL(15:0/15:1(11Z)/15:1(11Z)/25:1(9Z)) + LysoPC(15:0/0:0)
MLCL(0:0/15:1(11Z)/15:1(11Z)/27:0) + PC(15:0/15:0) => CL(15:0/15:1(11Z)/15:1(11Z)/27:0) + LysoPC(15:0/0:0)
MLCL(0:0/15:1(11Z)/15:1(11Z)/27:1(11Z)) + PC(15:0/15:0) => CL(15:0/15:1(11Z)/15:1(11Z)/27:1(11Z)) + LysoPC(15:0/0:0)
MLCL(0:0/15:1(11Z)/15:1(11Z)/27:1(9Z)) + PC(15:0/15:0) => CL(15:0/15:1(11Z)/15:1(11Z)/27:1(9Z)) + LysoPC(15:0/0:0)
MLCL(0:0/15:1(11Z)/15:1(9Z)/15:1(11Z)) + PC(15:0/15:0) => CL(15:0/15:1(11Z)/15:1(9Z)/15:1(11Z)) + LysoPC(15:0/0:0)
MLCL(0:0/15:1(11Z)/15:1(9Z)/15:1(9Z)) + PC(15:0/15:0) => CL(15:0/15:1(11Z)/15:1(9Z)/15:1(9Z)) + LysoPC(15:0/0:0)
MLCL(0:0/15:1(11Z)/15:1(9Z)/23:1(11Z)) + PC(15:0/15:0) => CL(15:0/15:1(11Z)/15:1(9Z)/23:1(11Z)) + LysoPC(15:0/0:0)
MLCL(0:0/15:1(11Z)/15:1(9Z)/23:1(9Z)) + PC(15:0/15:0) => CL(15:0/15:1(11Z)/15:1(9Z)/23:1(9Z)) + LysoPC(15:0/0:0)
MLCL(0:0/15:1(11Z)/15:1(9Z)/25:0) + PC(15:0/15:0) => CL(15:0/15:1(11Z)/15:1(9Z)/25:0) + LysoPC(15:0/0:0)
MLCL(0:0/15:1(11Z)/15:1(9Z)/25:1(11Z)) + PC(15:0/15:0) => CL(15:0/15:1(11Z)/15:1(9Z)/25:1(11Z)) + LysoPC(15:0/0:0)
MLCL(0:0/15:1(11Z)/15:1(9Z)/25:1(9Z)) + PC(15:0/15:0) => CL(15:0/15:1(11Z)/15:1(9Z)/25:1(9Z)) + LysoPC(15:0/0:0)
MLCL(0:0/15:1(11Z)/15:1(9Z)/27:0) + PC(15:0/15:0) => CL(15:0/15:1(11Z)/15:1(9Z)/27:0) + LysoPC(15:0/0:0)
MLCL(0:0/15:1(11Z)/15:1(9Z)/27:1(11Z)) + PC(15:0/15:0) => CL(15:0/15:1(11Z)/15:1(9Z)/27:1(11Z)) + LysoPC(15:0/0:0)
MLCL(0:0/15:1(11Z)/15:1(9Z)/27:1(9Z)) + PC(15:0/15:0) => CL(15:0/15:1(11Z)/15:1(9Z)/27:1(9Z)) + LysoPC(15:0/0:0)
MLCL(0:0/15:1(11Z)/16:0/16:0) + PC(15:0/15:0) => CL(15:0/15:1(11Z)/16:0/16:0) + LysoPC(15:0/0:0)
MLCL(0:0/15:1(11Z)/16:0/16:1(11Z)) + PC(15:0/15:0) => CL(15:0/15:1(11Z)/16:0/16:1(11Z)) + LysoPC(15:0/0:0)
MLCL(0:0/15:1(11Z)/16:0/16:1(9Z)) + PC(15:0/15:0) => CL(15:0/15:1(11Z)/16:0/16:1(9Z)) + LysoPC(15:0/0:0)
MLCL(0:0/15:1(11Z)/16:0/18:0) + PC(15:0/15:0) => CL(15:0/15:1(11Z)/16:0/18:0) + LysoPC(15:0/0:0)
MLCL(0:0/15:1(11Z)/16:0/18:1(11Z)) + PC(15:0/15:0) => CL(15:0/15:1(11Z)/16:0/18:1(11Z)) + LysoPC(15:0/0:0)
MLCL(0:0/15:1(11Z)/16:0/18:1(9Z)) + PC(15:0/15:0) => CL(15:0/15:1(11Z)/16:0/18:1(9Z)) + LysoPC(15:0/0:0)
MLCL(0:0/15:1(11Z)/16:0/20:0) + PC(15:0/15:0) => CL(15:0/15:1(11Z)/16:0/20:0) + LysoPC(15:0/0:0)
MLCL(0:0/15:1(11Z)/16:0/20:1(11Z)) + PC(15:0/15:0) => CL(15:0/15:1(11Z)/16:0/20:1(11Z)) + LysoPC(15:0/0:0)
MLCL(0:0/15:1(11Z)/16:0/20:1(13Z)) + PC(15:0/15:0) => CL(15:0/15:1(11Z)/16:0/20:1(13Z)) + LysoPC(15:0/0:0)
MLCL(0:0/15:1(11Z)/16:0/22:0) + PC(15:0/15:0) => CL(15:0/15:1(11Z)/16:0/22:0) + LysoPC(15:0/0:0)
MLCL(0:0/15:1(11Z)/16:0/22:1(11Z)) + PC(15:0/15:0) => CL(15:0/15:1(11Z)/16:0/22:1(11Z)) + LysoPC(15:0/0:0)
MLCL(0:0/15:1(11Z)/16:0/22:1(9Z)) + PC(15:0/15:0) => CL(15:0/15:1(11Z)/16:0/22:1(9Z)) + LysoPC(15:0/0:0)
MLCL(0:0/15:1(11Z)/16:0/24:0) + PC(15:0/15:0) => CL(15:0/15:1(11Z)/16:0/24:0) + LysoPC(15:0/0:0)
MLCL(0:0/15:1(11Z)/16:0/24:1(11Z)) + PC(15:0/15:0) => CL(15:0/15:1(11Z)/16:0/24:1(11Z)) + LysoPC(15:0/0:0)
MLCL(0:0/15:1(11Z)/16:0/24:1(9Z)) + PC(15:0/15:0) => CL(15:0/15:1(11Z)/16:0/24:1(9Z)) + LysoPC(15:0/0:0)
MLCL(0:0/15:1(11Z)/16:0/26:0) + PC(15:0/15:0) => CL(15:0/15:1(11Z)/16:0/26:0) + LysoPC(15:0/0:0)
MLCL(0:0/15:1(11Z)/16:0/26:1(11Z)) + PC(15:0/15:0) => CL(15:0/15:1(11Z)/16:0/26:1(11Z)) + LysoPC(15:0/0:0)
MLCL(0:0/15:1(11Z)/16:0/26:1(9Z)) + PC(15:0/15:0) => CL(15:0/15:1(11Z)/16:0/26:1(9Z)) + LysoPC(15:0/0:0)
MLCL(0:0/15:1(11Z)/16:1(11Z)/16:1(11Z)) + PC(15:0/15:0) => CL(15:0/15:1(11Z)/16:1(11Z)/16:1(11Z)) + LysoPC(15:0/0:0)
MLCL(0:0/15:1(11Z)/16:1(11Z)/16:1(9Z)) + PC(15:0/15:0) => CL(15:0/15:1(11Z)/16:1(11Z)/16:1(9Z)) + LysoPC(15:0/0:0)
MLCL(0:0/15:1(11Z)/16:1(11Z)/18:0) + PC(15:0/15:0) => CL(15:0/15:1(11Z)/16:1(11Z)/18:0) + LysoPC(15:0/0:0)
MLCL(0:0/15:1(11Z)/16:1(11Z)/18:1(11Z)) + PC(15:0/15:0) => CL(15:0/15:1(11Z)/16:1(11Z)/18:1(11Z)) + LysoPC(15:0/0:0)
MLCL(0:0/15:1(11Z)/16:1(11Z)/18:1(9Z)) + PC(15:0/15:0) => CL(15:0/15:1(11Z)/16:1(11Z)/18:1(9Z)) + LysoPC(15:0/0:0)
MLCL(0:0/15:1(11Z)/16:1(11Z)/20:0) + PC(15:0/15:0) => CL(15:0/15:1(11Z)/16:1(11Z)/20:0) + LysoPC(15:0/0:0)
MLCL(0:0/15:1(11Z)/16:1(11Z)/20:1(11Z)) + PC(15:0/15:0) => CL(15:0/15:1(11Z)/16:1(11Z)/20:1(11Z)) + LysoPC(15:0/0:0)
MLCL(0:0/15:1(11Z)/16:1(11Z)/20:1(13Z)) + PC(15:0/15:0) => CL(15:0/15:1(11Z)/16:1(11Z)/20:1(13Z)) + LysoPC(15:0/0:0)
MLCL(0:0/15:1(11Z)/16:1(11Z)/22:0) + PC(15:0/15:0) => CL(15:0/15:1(11Z)/16:1(11Z)/22:0) + LysoPC(15:0/0:0)
MLCL(0:0/15:1(11Z)/16:1(11Z)/22:1(11Z)) + PC(15:0/15:0) => CL(15:0/15:1(11Z)/16:1(11Z)/22:1(11Z)) + LysoPC(15:0/0:0)
MLCL(0:0/15:1(11Z)/16:1(11Z)/22:1(9Z)) + PC(15:0/15:0) => CL(15:0/15:1(11Z)/16:1(11Z)/22:1(9Z)) + LysoPC(15:0/0:0)
MLCL(0:0/15:1(11Z)/16:1(11Z)/24:0) + PC(15:0/15:0) => CL(15:0/15:1(11Z)/16:1(11Z)/24:0) + LysoPC(15:0/0:0)
MLCL(0:0/15:1(11Z)/16:1(11Z)/24:1(11Z)) + PC(15:0/15:0) => CL(15:0/15:1(11Z)/16:1(11Z)/24:1(11Z)) + LysoPC(15:0/0:0)
MLCL(0:0/15:1(11Z)/16:1(11Z)/24:1(9Z)) + PC(15:0/15:0) => CL(15:0/15:1(11Z)/16:1(11Z)/24:1(9Z)) + LysoPC(15:0/0:0)
MLCL(0:0/15:1(11Z)/16:1(11Z)/26:0) + PC(15:0/15:0) => CL(15:0/15:1(11Z)/16:1(11Z)/26:0) + LysoPC(15:0/0:0)
MLCL(0:0/15:1(11Z)/16:1(11Z)/26:1(11Z)) + PC(15:0/15:0) => CL(15:0/15:1(11Z)/16:1(11Z)/26:1(11Z)) + LysoPC(15:0/0:0)
MLCL(0:0/15:1(11Z)/16:1(11Z)/26:1(9Z)) + PC(15:0/15:0) => CL(15:0/15:1(11Z)/16:1(11Z)/26:1(9Z)) + LysoPC(15:0/0:0)
MLCL(0:0/15:1(11Z)/16:1(9Z)/16:1(11Z)) + PC(15:0/15:0) => CL(15:0/15:1(11Z)/16:1(9Z)/16:1(11Z)) + LysoPC(15:0/0:0)
MLCL(0:0/15:1(11Z)/16:1(9Z)/16:1(9Z)) + PC(15:0/15:0) => CL(15:0/15:1(11Z)/16:1(9Z)/16:1(9Z)) + LysoPC(15:0/0:0)
MLCL(0:0/15:1(11Z)/16:1(9Z)/18:0) + PC(15:0/15:0) => CL(15:0/15:1(11Z)/16:1(9Z)/18:0) + LysoPC(15:0/0:0)
MLCL(0:0/15:1(11Z)/16:1(9Z)/18:1(11Z)) + PC(15:0/15:0) => CL(15:0/15:1(11Z)/16:1(9Z)/18:1(11Z)) + LysoPC(15:0/0:0)
MLCL(0:0/15:1(11Z)/16:1(9Z)/18:1(9Z)) + PC(15:0/15:0) => CL(15:0/15:1(11Z)/16:1(9Z)/18:1(9Z)) + LysoPC(15:0/0:0)
MLCL(0:0/15:1(11Z)/16:1(9Z)/20:0) + PC(15:0/15:0) => CL(15:0/15:1(11Z)/16:1(9Z)/20:0) + LysoPC(15:0/0:0)
MLCL(0:0/15:1(11Z)/16:1(9Z)/20:1(11Z)) + PC(15:0/15:0) => CL(15:0/15:1(11Z)/16:1(9Z)/20:1(11Z)) + LysoPC(15:0/0:0)
MLCL(0:0/15:1(11Z)/16:1(9Z)/20:1(13Z)) + PC(15:0/15:0) => CL(15:0/15:1(11Z)/16:1(9Z)/20:1(13Z)) + LysoPC(15:0/0:0)
MLCL(0:0/15:1(11Z)/16:1(9Z)/22:0) + PC(15:0/15:0) => CL(15:0/15:1(11Z)/16:1(9Z)/22:0) + LysoPC(15:0/0:0)
MLCL(0:0/15:1(11Z)/16:1(9Z)/22:1(11Z)) + PC(15:0/15:0) => CL(15:0/15:1(11Z)/16:1(9Z)/22:1(11Z)) + LysoPC(15:0/0:0)
MLCL(0:0/15:1(11Z)/16:1(9Z)/22:1(9Z)) + PC(15:0/15:0) => CL(15:0/15:1(11Z)/16:1(9Z)/22:1(9Z)) + LysoPC(15:0/0:0)
MLCL(0:0/15:1(11Z)/16:1(9Z)/24:0) + PC(15:0/15:0) => CL(15:0/15:1(11Z)/16:1(9Z)/24:0) + LysoPC(15:0/0:0)
MLCL(0:0/15:1(11Z)/16:1(9Z)/24:1(11Z)) + PC(15:0/15:0) => CL(15:0/15:1(11Z)/16:1(9Z)/24:1(11Z)) + LysoPC(15:0/0:0)
MLCL(0:0/15:1(11Z)/16:1(9Z)/24:1(9Z)) + PC(15:0/15:0) => CL(15:0/15:1(11Z)/16:1(9Z)/24:1(9Z)) + LysoPC(15:0/0:0)
MLCL(0:0/15:1(11Z)/16:1(9Z)/26:0) + PC(15:0/15:0) => CL(15:0/15:1(11Z)/16:1(9Z)/26:0) + LysoPC(15:0/0:0)
MLCL(0:0/15:1(11Z)/16:1(9Z)/26:1(11Z)) + PC(15:0/15:0) => CL(15:0/15:1(11Z)/16:1(9Z)/26:1(11Z)) + LysoPC(15:0/0:0)
MLCL(0:0/15:1(11Z)/16:1(9Z)/26:1(9Z)) + PC(15:0/15:0) => CL(15:0/15:1(11Z)/16:1(9Z)/26:1(9Z)) + LysoPC(15:0/0:0)
MLCL(0:0/15:1(11Z)/18:0/18:0) + PC(15:0/15:0) => CL(15:0/15:1(11Z)/18:0/18:0) + LysoPC(15:0/0:0)
MLCL(0:0/15:1(11Z)/18:0/18:1(11Z)) + PC(15:0/15:0) => CL(15:0/15:1(11Z)/18:0/18:1(11Z)) + LysoPC(15:0/0:0)
MLCL(0:0/15:1(11Z)/18:0/18:1(9Z)) + PC(15:0/15:0) => CL(15:0/15:1(11Z)/18:0/18:1(9Z)) + LysoPC(15:0/0:0)
MLCL(0:0/15:1(11Z)/18:0/20:0) + PC(15:0/15:0) => CL(15:0/15:1(11Z)/18:0/20:0) + LysoPC(15:0/0:0)
MLCL(0:0/15:1(11Z)/18:0/20:1(11Z)) + PC(15:0/15:0) => CL(15:0/15:1(11Z)/18:0/20:1(11Z)) + LysoPC(15:0/0:0)
MLCL(0:0/15:1(11Z)/18:0/20:1(13Z)) + PC(15:0/15:0) => CL(15:0/15:1(11Z)/18:0/20:1(13Z)) + LysoPC(15:0/0:0)
MLCL(0:0/15:1(11Z)/18:0/22:0) + PC(15:0/15:0) => CL(15:0/15:1(11Z)/18:0/22:0) + LysoPC(15:0/0:0)
MLCL(0:0/15:1(11Z)/18:0/22:1(11Z)) + PC(15:0/15:0) => CL(15:0/15:1(11Z)/18:0/22:1(11Z)) + LysoPC(15:0/0:0)
MLCL(0:0/15:1(11Z)/18:0/22:1(9Z)) + PC(15:0/15:0) => CL(15:0/15:1(11Z)/18:0/22:1(9Z)) + LysoPC(15:0/0:0)
MLCL(0:0/15:1(11Z)/18:0/24:0) + PC(15:0/15:0) => CL(15:0/15:1(11Z)/18:0/24:0) + LysoPC(15:0/0:0)
MLCL(0:0/15:1(11Z)/18:0/24:1(11Z)) + PC(15:0/15:0) => CL(15:0/15:1(11Z)/18:0/24:1(11Z)) + LysoPC(15:0/0:0)
MLCL(0:0/15:1(11Z)/18:0/24:1(9Z)) + PC(15:0/15:0) => CL(15:0/15:1(11Z)/18:0/24:1(9Z)) + LysoPC(15:0/0:0)
MLCL(0:0/15:1(11Z)/18:1(11Z)/18:1(11Z)) + PC(15:0/15:0) => CL(15:0/15:1(11Z)/18:1(11Z)/18:1(11Z)) + LysoPC(15:0/0:0)
MLCL(0:0/15:1(11Z)/18:1(11Z)/18:1(9Z)) + PC(15:0/15:0) => CL(15:0/15:1(11Z)/18:1(11Z)/18:1(9Z)) + LysoPC(15:0/0:0)
MLCL(0:0/15:1(11Z)/18:1(11Z)/20:0) + PC(15:0/15:0) => CL(15:0/15:1(11Z)/18:1(11Z)/20:0) + LysoPC(15:0/0:0)
MLCL(0:0/15:1(11Z)/18:1(11Z)/20:1(11Z)) + PC(15:0/15:0) => CL(15:0/15:1(11Z)/18:1(11Z)/20:1(11Z)) + LysoPC(15:0/0:0)
MLCL(0:0/15:1(11Z)/18:1(11Z)/20:1(13Z)) + PC(15:0/15:0) => CL(15:0/15:1(11Z)/18:1(11Z)/20:1(13Z)) + LysoPC(15:0/0:0)
MLCL(0:0/15:1(11Z)/18:1(11Z)/22:0) + PC(15:0/15:0) => CL(15:0/15:1(11Z)/18:1(11Z)/22:0) + LysoPC(15:0/0:0)
MLCL(0:0/15:1(11Z)/18:1(11Z)/22:1(11Z)) + PC(15:0/15:0) => CL(15:0/15:1(11Z)/18:1(11Z)/22:1(11Z)) + LysoPC(15:0/0:0)
MLCL(0:0/15:1(11Z)/18:1(11Z)/22:1(9Z)) + PC(15:0/15:0) => CL(15:0/15:1(11Z)/18:1(11Z)/22:1(9Z)) + LysoPC(15:0/0:0)
MLCL(0:0/15:1(11Z)/18:1(11Z)/24:0) + PC(15:0/15:0) => CL(15:0/15:1(11Z)/18:1(11Z)/24:0) + LysoPC(15:0/0:0)
MLCL(0:0/15:1(11Z)/18:1(11Z)/24:1(11Z)) + PC(15:0/15:0) => CL(15:0/15:1(11Z)/18:1(11Z)/24:1(11Z)) + LysoPC(15:0/0:0)
MLCL(0:0/15:1(11Z)/18:1(11Z)/24:1(9Z)) + PC(15:0/15:0) => CL(15:0/15:1(11Z)/18:1(11Z)/24:1(9Z)) + LysoPC(15:0/0:0)
MLCL(0:0/15:1(11Z)/18:1(9Z)/18:1(11Z)) + PC(15:0/15:0) => CL(15:0/15:1(11Z)/18:1(9Z)/18:1(11Z)) + LysoPC(15:0/0:0)
MLCL(0:0/15:1(11Z)/18:1(9Z)/18:1(9Z)) + PC(15:0/15:0) => CL(15:0/15:1(11Z)/18:1(9Z)/18:1(9Z)) + LysoPC(15:0/0:0)
MLCL(0:0/15:1(11Z)/18:1(9Z)/20:0) + PC(15:0/15:0) => CL(15:0/15:1(11Z)/18:1(9Z)/20:0) + LysoPC(15:0/0:0)
MLCL(0:0/15:1(11Z)/18:1(9Z)/20:1(11Z)) + PC(15:0/15:0) => CL(15:0/15:1(11Z)/18:1(9Z)/20:1(11Z)) + LysoPC(15:0/0:0)
MLCL(0:0/15:1(11Z)/18:1(9Z)/20:1(13Z)) + PC(15:0/15:0) => CL(15:0/15:1(11Z)/18:1(9Z)/20:1(13Z)) + LysoPC(15:0/0:0)
MLCL(0:0/15:1(11Z)/18:1(9Z)/22:0) + PC(15:0/15:0) => CL(15:0/15:1(11Z)/18:1(9Z)/22:0) + LysoPC(15:0/0:0)
MLCL(0:0/15:1(11Z)/18:1(9Z)/22:1(11Z)) + PC(15:0/15:0) => CL(15:0/15:1(11Z)/18:1(9Z)/22:1(11Z)) + LysoPC(15:0/0:0)
MLCL(0:0/15:1(11Z)/18:1(9Z)/22:1(9Z)) + PC(15:0/15:0) => CL(15:0/15:1(11Z)/18:1(9Z)/22:1(9Z)) + LysoPC(15:0/0:0)
MLCL(0:0/15:1(11Z)/18:1(9Z)/24:0) + PC(15:0/15:0) => CL(15:0/15:1(11Z)/18:1(9Z)/24:0) + LysoPC(15:0/0:0)
MLCL(0:0/15:1(11Z)/18:1(9Z)/24:1(11Z)) + PC(15:0/15:0) => CL(15:0/15:1(11Z)/18:1(9Z)/24:1(11Z)) + LysoPC(15:0/0:0)
MLCL(0:0/15:1(11Z)/18:1(9Z)/24:1(9Z)) + PC(15:0/15:0) => CL(15:0/15:1(11Z)/18:1(9Z)/24:1(9Z)) + LysoPC(15:0/0:0)
MLCL(0:0/15:1(11Z)/20:0/20:0) + PC(15:0/15:0) => CL(15:0/15:1(11Z)/20:0/20:0) + LysoPC(15:0/0:0)
MLCL(0:0/15:1(11Z)/20:0/20:1(11Z)) + PC(15:0/15:0) => CL(15:0/15:1(11Z)/20:0/20:1(11Z)) + LysoPC(15:0/0:0)
MLCL(0:0/15:1(11Z)/20:0/20:1(13Z)) + PC(15:0/15:0) => CL(15:0/15:1(11Z)/20:0/20:1(13Z)) + LysoPC(15:0/0:0)
MLCL(0:0/15:1(11Z)/20:0/22:0) + PC(15:0/15:0) => CL(15:0/15:1(11Z)/20:0/22:0) + LysoPC(15:0/0:0)
MLCL(0:0/15:1(11Z)/20:0/22:1(11Z)) + PC(15:0/15:0) => CL(15:0/15:1(11Z)/20:0/22:1(11Z)) + LysoPC(15:0/0:0)
MLCL(0:0/15:1(11Z)/20:0/22:1(9Z)) + PC(15:0/15:0) => CL(15:0/15:1(11Z)/20:0/22:1(9Z)) + LysoPC(15:0/0:0)
MLCL(0:0/15:1(11Z)/20:1(11Z)/20:1(11Z)) + PC(15:0/15:0) => CL(15:0/15:1(11Z)/20:1(11Z)/20:1(11Z)) + LysoPC(15:0/0:0)
MLCL(0:0/15:1(11Z)/20:1(11Z)/20:1(13Z)) + PC(15:0/15:0) => CL(15:0/15:1(11Z)/20:1(11Z)/20:1(13Z)) + LysoPC(15:0/0:0)
MLCL(0:0/15:1(11Z)/20:1(11Z)/22:0) + PC(15:0/15:0) => CL(15:0/15:1(11Z)/20:1(11Z)/22:0) + LysoPC(15:0/0:0)
MLCL(0:0/15:1(11Z)/20:1(11Z)/22:1(11Z)) + PC(15:0/15:0) => CL(15:0/15:1(11Z)/20:1(11Z)/22:1(11Z)) + LysoPC(15:0/0:0)
MLCL(0:0/15:1(11Z)/20:1(11Z)/22:1(9Z)) + PC(15:0/15:0) => CL(15:0/15:1(11Z)/20:1(11Z)/22:1(9Z)) + LysoPC(15:0/0:0)
MLCL(0:0/15:1(11Z)/20:1(13Z)/20:1(11Z)) + PC(15:0/15:0) => CL(15:0/15:1(11Z)/20:1(13Z)/20:1(11Z)) + LysoPC(15:0/0:0)
MLCL(0:0/15:1(11Z)/20:1(13Z)/20:1(13Z)) + PC(15:0/15:0) => CL(15:0/15:1(11Z)/20:1(13Z)/20:1(13Z)) + LysoPC(15:0/0:0)
MLCL(0:0/15:1(11Z)/20:1(13Z)/22:0) + PC(15:0/15:0) => CL(15:0/15:1(11Z)/20:1(13Z)/22:0) + LysoPC(15:0/0:0)
MLCL(0:0/15:1(11Z)/20:1(13Z)/22:1(11Z)) + PC(15:0/15:0) => CL(15:0/15:1(11Z)/20:1(13Z)/22:1(11Z)) + LysoPC(15:0/0:0)
MLCL(0:0/15:1(11Z)/20:1(13Z)/22:1(9Z)) + PC(15:0/15:0) => CL(15:0/15:1(11Z)/20:1(13Z)/22:1(9Z)) + LysoPC(15:0/0:0)
MLCL(0:0/15:1(9Z)/15:0/15:1(11Z)) + PC(15:0/15:0) => CL(15:0/15:1(9Z)/15:0/15:1(11Z)) + LysoPC(15:0/0:0)
MLCL(0:0/15:1(9Z)/15:0/15:1(9Z)) + PC(15:0/15:0) => CL(15:0/15:1(9Z)/15:0/15:1(9Z)) + LysoPC(15:0/0:0)
MLCL(0:0/15:1(9Z)/15:1(11Z)/15:1(11Z)) + PC(15:0/15:0) => CL(15:0/15:1(9Z)/15:1(11Z)/15:1(11Z)) + LysoPC(15:0/0:0)
MLCL(0:0/15:1(9Z)/15:1(11Z)/15:1(9Z)) + PC(15:0/15:0) => CL(15:0/15:1(9Z)/15:1(11Z)/15:1(9Z)) + LysoPC(15:0/0:0)
MLCL(0:0/15:1(9Z)/15:1(11Z)/23:1(11Z)) + PC(15:0/15:0) => CL(15:0/15:1(9Z)/15:1(11Z)/23:1(11Z)) + LysoPC(15:0/0:0)
MLCL(0:0/15:1(9Z)/15:1(11Z)/23:1(9Z)) + PC(15:0/15:0) => CL(15:0/15:1(9Z)/15:1(11Z)/23:1(9Z)) + LysoPC(15:0/0:0)
MLCL(0:0/15:1(9Z)/15:1(11Z)/25:0) + PC(15:0/15:0) => CL(15:0/15:1(9Z)/15:1(11Z)/25:0) + LysoPC(15:0/0:0)
MLCL(0:0/15:1(9Z)/15:1(11Z)/25:1(11Z)) + PC(15:0/15:0) => CL(15:0/15:1(9Z)/15:1(11Z)/25:1(11Z)) + LysoPC(15:0/0:0)
MLCL(0:0/15:1(9Z)/15:1(11Z)/25:1(9Z)) + PC(15:0/15:0) => CL(15:0/15:1(9Z)/15:1(11Z)/25:1(9Z)) + LysoPC(15:0/0:0)
MLCL(0:0/15:1(9Z)/15:1(11Z)/27:0) + PC(15:0/15:0) => CL(15:0/15:1(9Z)/15:1(11Z)/27:0) + LysoPC(15:0/0:0)
MLCL(0:0/15:1(9Z)/15:1(11Z)/27:1(11Z)) + PC(15:0/15:0) => CL(15:0/15:1(9Z)/15:1(11Z)/27:1(11Z)) + LysoPC(15:0/0:0)
MLCL(0:0/15:1(9Z)/15:1(11Z)/27:1(9Z)) + PC(15:0/15:0) => CL(15:0/15:1(9Z)/15:1(11Z)/27:1(9Z)) + LysoPC(15:0/0:0)
MLCL(0:0/15:1(9Z)/15:1(9Z)/15:1(11Z)) + PC(15:0/15:0) => CL(15:0/15:1(9Z)/15:1(9Z)/15:1(11Z)) + LysoPC(15:0/0:0)
MLCL(0:0/15:1(9Z)/15:1(9Z)/15:1(9Z)) + PC(15:0/15:0) => CL(15:0/15:1(9Z)/15:1(9Z)/15:1(9Z)) + LysoPC(15:0/0:0)
MLCL(0:0/15:1(9Z)/15:1(9Z)/23:1(11Z)) + PC(15:0/15:0) => CL(15:0/15:1(9Z)/15:1(9Z)/23:1(11Z)) + LysoPC(15:0/0:0)
MLCL(0:0/15:1(9Z)/15:1(9Z)/23:1(9Z)) + PC(15:0/15:0) => CL(15:0/15:1(9Z)/15:1(9Z)/23:1(9Z)) + LysoPC(15:0/0:0)
MLCL(0:0/15:1(9Z)/15:1(9Z)/25:0) + PC(15:0/15:0) => CL(15:0/15:1(9Z)/15:1(9Z)/25:0) + LysoPC(15:0/0:0)
MLCL(0:0/15:1(9Z)/15:1(9Z)/25:1(11Z)) + PC(15:0/15:0) => CL(15:0/15:1(9Z)/15:1(9Z)/25:1(11Z)) + LysoPC(15:0/0:0)
MLCL(0:0/15:1(9Z)/15:1(9Z)/25:1(9Z)) + PC(15:0/15:0) => CL(15:0/15:1(9Z)/15:1(9Z)/25:1(9Z)) + LysoPC(15:0/0:0)
MLCL(0:0/15:1(9Z)/15:1(9Z)/27:0) + PC(15:0/15:0) => CL(15:0/15:1(9Z)/15:1(9Z)/27:0) + LysoPC(15:0/0:0)
MLCL(0:0/15:1(9Z)/15:1(9Z)/27:1(11Z)) + PC(15:0/15:0) => CL(15:0/15:1(9Z)/15:1(9Z)/27:1(11Z)) + LysoPC(15:0/0:0)
MLCL(0:0/15:1(9Z)/15:1(9Z)/27:1(9Z)) + PC(15:0/15:0) => CL(15:0/15:1(9Z)/15:1(9Z)/27:1(9Z)) + LysoPC(15:0/0:0)
MLCL(0:0/15:1(9Z)/16:0/16:0) + PC(15:0/15:0) => CL(15:0/15:1(9Z)/16:0/16:0) + LysoPC(15:0/0:0)
MLCL(0:0/15:1(9Z)/16:0/16:1(11Z)) + PC(15:0/15:0) => CL(15:0/15:1(9Z)/16:0/16:1(11Z)) + LysoPC(15:0/0:0)
MLCL(0:0/15:1(9Z)/16:0/16:1(9Z)) + PC(15:0/15:0) => CL(15:0/15:1(9Z)/16:0/16:1(9Z)) + LysoPC(15:0/0:0)
MLCL(0:0/15:1(9Z)/16:0/18:0) + PC(15:0/15:0) => CL(15:0/15:1(9Z)/16:0/18:0) + LysoPC(15:0/0:0)
MLCL(0:0/15:1(9Z)/16:0/18:1(11Z)) + PC(15:0/15:0) => CL(15:0/15:1(9Z)/16:0/18:1(11Z)) + LysoPC(15:0/0:0)
MLCL(0:0/15:1(9Z)/16:0/18:1(9Z)) + PC(15:0/15:0) => CL(15:0/15:1(9Z)/16:0/18:1(9Z)) + LysoPC(15:0/0:0)
MLCL(0:0/15:1(9Z)/16:0/20:0) + PC(15:0/15:0) => CL(15:0/15:1(9Z)/16:0/20:0) + LysoPC(15:0/0:0)
MLCL(0:0/15:1(9Z)/16:0/20:1(11Z)) + PC(15:0/15:0) => CL(15:0/15:1(9Z)/16:0/20:1(11Z)) + LysoPC(15:0/0:0)
MLCL(0:0/15:1(9Z)/16:0/20:1(13Z)) + PC(15:0/15:0) => CL(15:0/15:1(9Z)/16:0/20:1(13Z)) + LysoPC(15:0/0:0)
MLCL(0:0/15:1(9Z)/16:0/22:0) + PC(15:0/15:0) => CL(15:0/15:1(9Z)/16:0/22:0) + LysoPC(15:0/0:0)
MLCL(0:0/15:1(9Z)/16:0/22:1(11Z)) + PC(15:0/15:0) => CL(15:0/15:1(9Z)/16:0/22:1(11Z)) + LysoPC(15:0/0:0)
MLCL(0:0/15:1(9Z)/16:0/22:1(9Z)) + PC(15:0/15:0) => CL(15:0/15:1(9Z)/16:0/22:1(9Z)) + LysoPC(15:0/0:0)
MLCL(0:0/15:1(9Z)/16:0/24:0) + PC(15:0/15:0) => CL(15:0/15:1(9Z)/16:0/24:0) + LysoPC(15:0/0:0)
MLCL(0:0/15:1(9Z)/16:0/24:1(11Z)) + PC(15:0/15:0) => CL(15:0/15:1(9Z)/16:0/24:1(11Z)) + LysoPC(15:0/0:0)
MLCL(0:0/15:1(9Z)/16:0/24:1(9Z)) + PC(15:0/15:0) => CL(15:0/15:1(9Z)/16:0/24:1(9Z)) + LysoPC(15:0/0:0)
MLCL(0:0/15:1(9Z)/16:0/26:0) + PC(15:0/15:0) => CL(15:0/15:1(9Z)/16:0/26:0) + LysoPC(15:0/0:0)
MLCL(0:0/15:1(9Z)/16:0/26:1(11Z)) + PC(15:0/15:0) => CL(15:0/15:1(9Z)/16:0/26:1(11Z)) + LysoPC(15:0/0:0)
MLCL(0:0/15:1(9Z)/16:0/26:1(9Z)) + PC(15:0/15:0) => CL(15:0/15:1(9Z)/16:0/26:1(9Z)) + LysoPC(15:0/0:0)
MLCL(0:0/15:1(9Z)/16:1(11Z)/16:1(11Z)) + PC(15:0/15:0) => CL(15:0/15:1(9Z)/16:1(11Z)/16:1(11Z)) + LysoPC(15:0/0:0)
MLCL(0:0/15:1(9Z)/16:1(11Z)/16:1(9Z)) + PC(15:0/15:0) => CL(15:0/15:1(9Z)/16:1(11Z)/16:1(9Z)) + LysoPC(15:0/0:0)
MLCL(0:0/15:1(9Z)/16:1(11Z)/18:0) + PC(15:0/15:0) => CL(15:0/15:1(9Z)/16:1(11Z)/18:0) + LysoPC(15:0/0:0)
MLCL(0:0/15:1(9Z)/16:1(11Z)/18:1(11Z)) + PC(15:0/15:0) => CL(15:0/15:1(9Z)/16:1(11Z)/18:1(11Z)) + LysoPC(15:0/0:0)
MLCL(0:0/15:1(9Z)/16:1(11Z)/18:1(9Z)) + PC(15:0/15:0) => CL(15:0/15:1(9Z)/16:1(11Z)/18:1(9Z)) + LysoPC(15:0/0:0)
MLCL(0:0/15:1(9Z)/16:1(11Z)/20:0) + PC(15:0/15:0) => CL(15:0/15:1(9Z)/16:1(11Z)/20:0) + LysoPC(15:0/0:0)
MLCL(0:0/15:1(9Z)/16:1(11Z)/20:1(11Z)) + PC(15:0/15:0) => CL(15:0/15:1(9Z)/16:1(11Z)/20:1(11Z)) + LysoPC(15:0/0:0)
MLCL(0:0/15:1(9Z)/16:1(11Z)/20:1(13Z)) + PC(15:0/15:0) => CL(15:0/15:1(9Z)/16:1(11Z)/20:1(13Z)) + LysoPC(15:0/0:0)
MLCL(0:0/15:1(9Z)/16:1(11Z)/22:0) + PC(15:0/15:0) => CL(15:0/15:1(9Z)/16:1(11Z)/22:0) + LysoPC(15:0/0:0)
MLCL(0:0/15:1(9Z)/16:1(11Z)/22:1(11Z)) + PC(15:0/15:0) => CL(15:0/15:1(9Z)/16:1(11Z)/22:1(11Z)) + LysoPC(15:0/0:0)
MLCL(0:0/15:1(9Z)/16:1(11Z)/22:1(9Z)) + PC(15:0/15:0) => CL(15:0/15:1(9Z)/16:1(11Z)/22:1(9Z)) + LysoPC(15:0/0:0)
MLCL(0:0/15:1(9Z)/16:1(11Z)/24:0) + PC(15:0/15:0) => CL(15:0/15:1(9Z)/16:1(11Z)/24:0) + LysoPC(15:0/0:0)
MLCL(0:0/15:1(9Z)/16:1(11Z)/24:1(11Z)) + PC(15:0/15:0) => CL(15:0/15:1(9Z)/16:1(11Z)/24:1(11Z)) + LysoPC(15:0/0:0)
MLCL(0:0/15:1(9Z)/16:1(11Z)/24:1(9Z)) + PC(15:0/15:0) => CL(15:0/15:1(9Z)/16:1(11Z)/24:1(9Z)) + LysoPC(15:0/0:0)
MLCL(0:0/15:1(9Z)/16:1(11Z)/26:0) + PC(15:0/15:0) => CL(15:0/15:1(9Z)/16:1(11Z)/26:0) + LysoPC(15:0/0:0)
MLCL(0:0/15:1(9Z)/16:1(11Z)/26:1(11Z)) + PC(15:0/15:0) => CL(15:0/15:1(9Z)/16:1(11Z)/26:1(11Z)) + LysoPC(15:0/0:0)
MLCL(0:0/15:1(9Z)/16:1(11Z)/26:1(9Z)) + PC(15:0/15:0) => CL(15:0/15:1(9Z)/16:1(11Z)/26:1(9Z)) + LysoPC(15:0/0:0)
MLCL(0:0/15:1(9Z)/16:1(9Z)/16:1(11Z)) + PC(15:0/15:0) => CL(15:0/15:1(9Z)/16:1(9Z)/16:1(11Z)) + LysoPC(15:0/0:0)
MLCL(0:0/15:1(9Z)/16:1(9Z)/16:1(9Z)) + PC(15:0/15:0) => CL(15:0/15:1(9Z)/16:1(9Z)/16:1(9Z)) + LysoPC(15:0/0:0)
MLCL(0:0/15:1(9Z)/16:1(9Z)/18:0) + PC(15:0/15:0) => CL(15:0/15:1(9Z)/16:1(9Z)/18:0) + LysoPC(15:0/0:0)
MLCL(0:0/15:1(9Z)/16:1(9Z)/18:1(11Z)) + PC(15:0/15:0) => CL(15:0/15:1(9Z)/16:1(9Z)/18:1(11Z)) + LysoPC(15:0/0:0)
MLCL(0:0/15:1(9Z)/16:1(9Z)/18:1(9Z)) + PC(15:0/15:0) => CL(15:0/15:1(9Z)/16:1(9Z)/18:1(9Z)) + LysoPC(15:0/0:0)
MLCL(0:0/15:1(9Z)/16:1(9Z)/20:0) + PC(15:0/15:0) => CL(15:0/15:1(9Z)/16:1(9Z)/20:0) + LysoPC(15:0/0:0)
MLCL(0:0/15:1(9Z)/16:1(9Z)/20:1(11Z)) + PC(15:0/15:0) => CL(15:0/15:1(9Z)/16:1(9Z)/20:1(11Z)) + LysoPC(15:0/0:0)
MLCL(0:0/15:1(9Z)/16:1(9Z)/20:1(13Z)) + PC(15:0/15:0) => CL(15:0/15:1(9Z)/16:1(9Z)/20:1(13Z)) + LysoPC(15:0/0:0)